A KEGG organism pathway
Organism: Bacillus anthracis H9401 (Prokaryotes > Bacteria > Bacilli > Bacillus) (part 6 of 7)
Derived from the reference map by orthology, which does not show that the pathway is active here.

Further reactions:
* 1-(5'-Phosphoribosyl)-5-amino-4-imidazolecarboxamide <=> 5-Amino-4-imidazolecarboxyamide. 1-(5'-Phosphoribosyl)-5-amino-4-imidazolecarboxamide + Diphosphate <=> 5-Amino-4-imidazolecarboxyamide + 5-Phospho-alpha-D-ribose 1-diphosphate (R04378, EC 2.4.2.7). Catalysed by adenine phosphoribosyltransferase: H9401_4424, H9401_5616.
* Inosine <=> Hypoxanthine. Inosine + H2O <=> Hypoxanthine + D-Ribose (R01770, EC 3.2.2.1). Catalysed by purine nucleosidase: H9401_2756, H9401_3429, H9401_5093.
* Hypoxanthine <=> Adenine. Adenine + H2O <=> Hypoxanthine + Ammonia (R01244, EC 3.5.4.2). Catalysed by adenine deaminase: H9401_2892.
* Hypoxanthine <=> Deoxyinosine. Deoxyinosine + Orthophosphate <=> Hypoxanthine + 2-Deoxy-D-ribose 1-phosphate (R02748, EC 2.4.2.1). Catalysed by purine-nucleoside phosphorylase: H9401_4107; purine-nucleoside phosphorylase: H9401_1392.
* IMP <=> Hypoxanthine. IMP + Diphosphate <=> Hypoxanthine + 5-Phospho-alpha-D-ribose 1-diphosphate (R01132, EC 2.4.2.8). Catalysed by hypoxanthine phosphoribosyltransferase: H9401_0059, H9401_4844.
* IMP <=> GMP. IMP + Ammonia + NADP+ <=> GMP + NADPH + H+ (R01134, EC 1.7.1.7). Catalysed by GMP reductase: H9401_5448.
* Dimethylallyl diphosphate <=> tRNA containing 6-isopentenyladenosine. Dimethylallyl diphosphate + tRNA adenine <=> Diphosphate + tRNA containing 6-isopentenyladenosine (R01122, EC 2.5.1.75). Catalysed by tRNA dimethylallyltransferase: H9401_3656.
* 3-Methyl-2-oxobutanoic acid <=> L-Valine. L-Valine + H2O + NAD+ <=> 3-Methyl-2-oxobutanoic acid + Ammonia + NADH + H+ (R01434, EC 1.4.1.9). Catalysed by leucine dehydrogenase: H9401_4183.
* 3-Methyl-2-oxobutanoic acid <=> [Dihydrolipoyllysine-residue (2-methylpropanoyl)transferase] S-(2-methylpropanoyl)dihydrolipoyllysine. 3-Methyl-2-oxobutanoic acid + Enzyme N6-(lipoyl)lysine <=> [Dihydrolipoyllysine-residue (2-methylpropanoyl)transferase] S-(2-methylpropanoyl)dihydrolipoyllysine + CO2 (R01701, EC 1.2.4.4). Catalysed by 2-oxoisovalerate dehydrogenase E1 component subunit alpha: H9401_4180; 2-oxoisovalerate dehydrogenase E1 component subunit beta: H9401_4179.
* 2-Oxobutanoate <=> Propanoyl-CoA. 2-Oxobutanoate + CoA <=> Propanoyl-CoA + Formate (R06987, EC 2.3.1.54). Catalysed by formate C-acetyltransferase: H9401_0482.
* 2-Oxobutanoate <=> 2-(alpha-Hydroxypropyl)thiamine diphosphate. 2-Oxobutanoate + Thiamin diphosphate <=> 2-(alpha-Hydroxypropyl)thiamine diphosphate + CO2 (R10996, EC 1.2.4.4). Catalysed by 2-oxoisovalerate dehydrogenase E1 component subunit alpha: H9401_4180; 2-oxoisovalerate dehydrogenase E1 component subunit beta: H9401_4179.
* 2-(alpha-Hydroxypropyl)thiamine diphosphate <=> Enzyme N6-(S-propyldihydrolipoyl)lysine. 2-(alpha-Hydroxypropyl)thiamine diphosphate + Enzyme N6-(lipoyl)lysine <=> Enzyme N6-(S-propyldihydrolipoyl)lysine + Thiamin diphosphate (R10997, EC 1.2.4.4). Catalysed by 2-oxoisovalerate dehydrogenase E1 component subunit alpha: H9401_4180; 2-oxoisovalerate dehydrogenase E1 component subunit beta: H9401_4179.
* (S)-3-Methyl-2-oxopentanoic acid <=> L-Isoleucine. L-Isoleucine + NAD+ + H2O <=> (S)-3-Methyl-2-oxopentanoic acid + Ammonia + NADH + H+ (R02196, EC 1.4.1.9). Catalysed by leucine dehydrogenase: H9401_4183.
* (S)-3-Methyl-2-oxopentanoic acid <=> [Dihydrolipoyllysine-residue (2-methylpropanoyl)transferase] S-(2-methylbutanoyl)dihydrolipoyllysine. (S)-3-Methyl-2-oxopentanoic acid + Enzyme N6-(lipoyl)lysine <=> [Dihydrolipoyllysine-residue (2-methylpropanoyl)transferase] S-(2-methylbutanoyl)dihydrolipoyllysine + CO2 (R04225, EC 1.2.4.4). Catalysed by 2-oxoisovalerate dehydrogenase E1 component subunit alpha: H9401_4180; 2-oxoisovalerate dehydrogenase E1 component subunit beta: H9401_4179.
* (S)-2-Methylbutanoyl-CoA <=> [Dihydrolipoyllysine-residue (2-methylpropanoyl)transferase] S-(2-methylbutanoyl)dihydrolipoyllysine. (S)-2-Methylbutanoyl-CoA + Enzyme N6-(dihydrolipoyl)lysine <=> CoA + [Dihydrolipoyllysine-residue (2-methylpropanoyl)transferase] S-(2-methylbutanoyl)dihydrolipoyllysine (R03174, EC 2.3.1.168). Catalysed by 2-oxoisovalerate dehydrogenase E2 component (dihydrolipoyl transacylase): H9401_4178.
* D-Fructose <=> D-Fructose 6-phosphate. ATP + D-Fructose <=> ADP + D-Fructose 6-phosphate (R00760, EC 2.7.1.4). Catalysed by fructokinase: H9401_0718.
* D-Fructose 1-phosphate <=> Glycerone phosphate. D-Fructose 1-phosphate <=> Glycerone phosphate + D-Glyceraldehyde (R02568, EC 4.1.2.13). Catalysed by fructose-bisphosphate aldolase, class II: H9401_2391, H9401_5321.
* D-Fructose 1-phosphate <=> D-Fructose 1,6-bisphosphate. ATP + D-Fructose 1-phosphate <=> ADP + D-Fructose 1,6-bisphosphate (R13203, EC 2.7.1.56). Catalysed by 1-phosphofructokinase: H9401_3660.
* D-Fructose <=> D-Fructose 1-phosphate. Protein N(pi)-phospho-L-histidine + D-Fructose <=> Protein histidine + D-Fructose 1-phosphate (R03232, EC 2.7.1.202). Catalysed by fructose PTS system EIIBC or EIIC component: H9401_3659.
* beta-D-Glucose <=> beta-D-Glucose 6-phosphate. ATP + beta-D-Glucose <=> ADP + beta-D-Glucose 6-phosphate (R01600, EC 2.7.1.2). Catalysed by glucokinase: H9401_4280.
* alpha-D-Glucose <=> Dextrin. Dextrin + H2O <=> D-Glucose + Dextrin (R01791, EC 3.2.1.10). Catalysed by oligo-1,6-glucosidase: H9401_4033.
* alpha-D-Glucose 6-phosphate <=> alpha-D-Glucose. Protein N(pi)-phospho-L-histidine + D-Glucose <=> Protein histidine + alpha-D-Glucose 6-phosphate (R02738, EC 2.7.1.199). Catalysed by sugar PTS system EIIA component: H9401_5306; glucose PTS system EIICBA or EIICB component: H9401_4069.
* CTP <=> CMP. CTP + H2O <=> CMP + Diphosphate (R00515, EC 3.6.1.-). Catalysed by nucleoside triphosphate pyrophosphatase: H9401_4474.
* CMP <=> Cytidine. CMP + H2O <=> Cytidine + Orthophosphate (R00511, EC 3.1.3.5). Catalysed by 5'-nucleotidase: H9401_4122; 5'-nucleotidase / UDP-sugar diphosphatase: H9401_3017.
* Cytidine <=> Uridine. Cytidine + H2O <=> Uridine + Ammonia (R01878, EC 3.5.4.5). Catalysed by cytidine deaminase: H9401_1792, H9401_2722, H9401_3513, H9401_4317.
* Cytidine <=> Cytosine. Cytidine + Orthophosphate <=> Cytosine + alpha-D-Ribose 1-phosphate (R02296, EC 2.4.2.2). Catalysed by pyrimidine-nucleoside phosphorylase: H9401_1791, H9401_4106.
* CMP <=> Cytidine. ATP + Cytidine <=> ADP + CMP (R00513, EC 2.7.1.48). Catalysed by uridine kinase: H9401_2871, H9401_4397.
* CMP <=> Cytidine. UTP + Cytidine <=> UDP + CMP (R00516). Catalysed by uridine kinase: H9401_2871, H9401_4397.
* CMP <=> Cytidine. GTP + Cytidine <=> GDP + CMP (R00517, EC 2.7.1.48). Catalysed by uridine kinase: H9401_2871, H9401_4397.
* CMP <=> Cytidine. dATP + Cytidine <=> dADP + CMP (R01548). Catalysed by uridine kinase: H9401_2871, H9401_4397.
* CMP <=> Cytidine. dGTP + Cytidine <=> dGDP + CMP (R02091). Catalysed by uridine kinase: H9401_2871, H9401_4397.
* CMP <=> Cytidine. dCTP + Cytidine <=> dCDP + CMP (R02371). Catalysed by uridine kinase: H9401_2871, H9401_4397.
* CMP <=> Cytidine. dUTP + Cytidine <=> dUDP + CMP (R02372). Catalysed by uridine kinase: H9401_2871, H9401_4397.
* CDP <=> CMP. ATP + CMP <=> ADP + CDP (R00512, EC 2.7.4.25). Catalysed by CMP/dCMP kinase: H9401_1427.
* dUDP <=> dUMP. ATP + dUMP <=> ADP + dUDP (R02098, EC 2.7.4.9). Catalysed by dTMP kinase: H9401_0025.
* dUMP <=> dCMP. dCMP + H2O <=> dUMP + Ammonia (R01663, EC 3.5.4.12). Catalysed by dCMP deaminase: H9401_4343.
* dUTP <=> UTP. UTP + Formate <=> dUTP + CO2 + H2O (R11635, EC 1.1.98.6). Catalysed by ribonucleoside-triphosphate reductase (formate): H9401_3483.
* CTP <=> dCTP. CTP + Formate <=> dCTP + CO2 + H2O (R11636, EC 1.1.98.6). Catalysed by ribonucleoside-triphosphate reductase (formate): H9401_3483.
* L-Lysine <=> (3S)-3,6-Diaminohexanoate (R00461, EC 5.4.3.2). Catalysed by lysine 2,3-aminomutase: H9401_2187.
* D-Lysine <=> 6-Amino-2-oxohexanoate. D-Lysine + 2-Oxo acid <=> 6-Amino-2-oxohexanoate + D-Amino acid (R02851, EC 2.6.1.21). Catalysed by D-alanine transaminase: H9401_2141, H9401_5215.
* L-Serine <=> D-Serine (R00589, EC 5.1.1.10). Catalysed by amino-acid racemase: H9401_2108, H9401_4783.
* D-Serine <=> Pyruvate. D-Serine <=> Pyruvate + Ammonia (R00221, EC 4.3.1.18). Catalysed by D-serine dehydratase: H9401_1686.
* L-Serine <=> Dehydroalanine. L-Serine <=> Dehydroalanine + H2O (R00590, EC 4.3.1.17). Catalysed by L-serine dehydratase: H9401_3147, H9401_3148, H9401_4160, H9401_4161.
* L-Serine <=> 5,10-Methylenetetrahydromethanopterin. L-Serine + 5,6,7,8-Tetrahydromethanopterin <=> 5,10-Methylenetetrahydromethanopterin + Glycine + H2O (R09099, EC 2.1.2.1). Catalysed by glycine hydroxymethyltransferase: H9401_5302.
* Chitin <=> N-Acetyl-D-glucosamine. Chitin + H2O <=> N-Acetyl-D-glucosamine + Chitin (R01206, EC 3.2.1.14). Catalysed by chitinase: H9401_0364, H9401_3668.
* Chitin <=> Chitobiose. Chitin + H2O <=> Chitobiose + Chitin (R02334, EC 3.2.1.14). Catalysed by chitinase: H9401_0364, H9401_3668.
* Uroporphyrinogen I <=> Coproporphyrinogen I. Uroporphyrinogen I <=> Coproporphyrinogen I + 4 CO2 (R04972, EC 4.1.1.37). Catalysed by uroporphyrinogen decarboxylase: H9401_1011.
* Heme <=> Heme O. Heme + H2O + trans,trans-Farnesyl diphosphate <=> Heme O + Diphosphate (R07411, EC 2.5.1.141). Catalysed by heme o synthase: H9401_3962.
* Heme O <=> Heme A. Heme O + H2O + 2 Acceptor <=> Heme A + 2 Reduced acceptor (R07412, EC 1.17.99.9). Catalysed by heme a synthase: H9401_3963.
* L-Proline <=> Hydroxyproline. L-Proline + 2-Oxoglutarate + Oxygen <=> Hydroxyproline + Succinate + CO2 (R01252, EC 1.14.11.2). Catalysed by prolyl 4-hydroxylase: H9401_4253.
* Hydroxyproline <=> L-1-Pyrroline-3-hydroxy-5-carboxylate. Hydroxyproline + NAD+ <=> L-1-Pyrroline-3-hydroxy-5-carboxylate + NADH + H+ (R03291, EC 1.5.1.2). Catalysed by pyrroline-5-carboxylate reductase: H9401_0190, H9401_2857, H9401_2996, H9401_4159.
* Hydroxyproline <=> L-1-Pyrroline-3-hydroxy-5-carboxylate. Hydroxyproline + NADP+ <=> L-1-Pyrroline-3-hydroxy-5-carboxylate + NADPH + H+ (R03293, EC 1.5.1.2). Catalysed by pyrroline-5-carboxylate reductase: H9401_0190, H9401_2857, H9401_2996, H9401_4159.
* L-Proline <=> D-Proline (R01255, EC 5.1.1.4). Catalysed by proline racemase: H9401_0857, H9401_2703.
* alpha-D-Ribose 1-phosphate <=> D-Ribose 5-phosphate (R01057, EC 5.4.2.2, 5.4.2.7). Catalysed by phosphoglucomutase: H9401_4919; phosphopentomutase: H9401_4108.
* UMP <=> UTP. UTP + H2O <=> UMP + Diphosphate (R00662, EC 3.6.1.-). Catalysed by nucleoside triphosphate pyrophosphatase: H9401_4474.
* UMP <=> Uridine. UMP + H2O <=> Uridine + Orthophosphate (R00963, EC 3.1.3.5). Catalysed by 5'-nucleotidase: H9401_4122; 5'-nucleotidase / UDP-sugar diphosphatase: H9401_3017.
* UMP <=> Uracil. UMP + Diphosphate <=> Uracil + 5-Phospho-alpha-D-ribose 1-diphosphate (R00966, EC 2.4.2.9). Catalysed by uracil phosphoribosyltransferase: H9401_5301; pyrimidine operon attenuation protein / uracil phosphoribosyltransferase: H9401_3841.
* UMP <=> Uridine. UTP + Uridine <=> UDP + UMP (R00967). Catalysed by uridine kinase: H9401_2871, H9401_4397.
* UMP <=> Uridine. GTP + Uridine <=> GDP + UMP (R00968, EC 2.7.1.48). Catalysed by uridine kinase: H9401_2871, H9401_4397.
* UMP <=> Uridine. ITP + Uridine <=> IDP + UMP (R00970). Catalysed by uridine kinase: H9401_2871, H9401_4397.
* UMP <=> Uridine. dGTP + Uridine <=> dGDP + UMP (R01880). Catalysed by uridine kinase: H9401_2871, H9401_4397.
* UMP <=> Uridine. dTTP + Uridine <=> dTDP + UMP (R02097). Catalysed by uridine kinase: H9401_2871, H9401_4397.
* UMP <=> Uridine. dCTP + Uridine <=> dCDP + UMP (R02327). Catalysed by uridine kinase: H9401_2871, H9401_4397.
* UMP <=> Uridine. dUTP + Uridine <=> dUDP + UMP (R02332). Catalysed by uridine kinase: H9401_2871, H9401_4397.
* Thiamin diphosphate <=> Thiamin monophosphate. Thiamin diphosphate + H2O <=> Thiamin monophosphate + Orthophosphate (R00615, EC 3.6.1.-). Catalysed by ribosome biogenesis GTPase / thiamine phosphate phosphatase: H9401_1907, H9401_3810.
* Thiamin diphosphate <=> Thiamin triphosphate. Thiamin diphosphate + ADP <=> Thiamin triphosphate + AMP (R11319, EC 2.7.4.3). Catalysed by adenylate kinase: H9401_0124.
* 1-Phosphatidyl-D-myo-inositol <=> Inositol 1-phosphate. 1-Phosphatidyl-D-myo-inositol + H2O <=> Inositol 1-phosphate + 1,2-Diacyl-sn-glycerol (R03332, EC 3.1.4.3, 4.6.1.13). Catalysed by phospholipase C: H9401_0648; 1-phosphatidylinositol phosphodiesterase: H9401_3705.
* Inositol 1-phosphate <=> myo-Inositol. Inositol 1-phosphate + H2O <=> myo-Inositol + Orthophosphate (R01185, EC 3.1.3.25). Catalysed by myo-inositol-1(or 4)-monophosphatase: H9401_3975.
* myo-Inositol <=> 2,4,6/3,5-Pentahydroxycyclohexanone. myo-Inositol + NAD+ <=> 2,4,6/3,5-Pentahydroxycyclohexanone + NADH + H+ (R01183, EC 1.1.1.18). Catalysed by myo-inositol 2-dehydrogenase / D-chiro-inositol 1-dehydrogenase: H9401_2386.
* 2,4,6/3,5-Pentahydroxycyclohexanone <=> 3D-3,5/4-Trihydroxycyclohexane-1,2-dione. 2,4,6/3,5-Pentahydroxycyclohexanone <=> 3D-3,5/4-Trihydroxycyclohexane-1,2-dione + H2O (R02782, EC 4.2.1.44). Catalysed by inosose dehydratase: H9401_2390.
* 3D-3,5/4-Trihydroxycyclohexane-1,2-dione <=> 5-Deoxy-D-glucuronate. 3D-3,5/4-Trihydroxycyclohexane-1,2-dione + H2O <=> 5-Deoxy-D-glucuronate (R08603, EC 3.7.1.22). Catalysed by 3D-(3,5/4)-trihydroxycyclohexane-1,2-dione acylhydrolase (decyclizing): H9401_2389.
* 5-Deoxy-D-glucuronate <=> 2-Deoxy-5-keto-D-gluconic acid (R08503, EC 5.3.1.30). Catalysed by 5-deoxy-glucuronate isomerase: H9401_2392.
* Links Menaquinol and Menaquinone. 2 Menaquinol + Oxygen + n H+ <=> 2 Menaquinone + 2 H2O + n H+ (R09492, EC 7.1.1.5). Catalysed by cytochrome aa3-600 menaquinol oxidase subunit II: H9401_0674; cytochrome aa3-600 menaquinol oxidase subunit I: H9401_0673; cytochrome aa3-600 menaquinol oxidase subunit III: H9401_0672; cytochrome aa3-600 menaquinol oxidase subunit IV: H9401_0671.
* Menaquinone <=> Menaquinol. Menaquinone + H+ + NADH <=> Menaquinol + NAD+ (R02964, EC 1.6.5.2). Catalysed by NAD(P)H dehydrogenase (quinone): H9401_3196, H9401_4956.
* 2-Polyprenyl-6-methoxy-1,4-benzoquinone <=> 2-Polyprenyl-3-methyl-6-methoxy-1,4-benzoquinone. 2-Polyprenyl-6-methoxy-1,4-benzoquinone + S-Adenosyl-L-methionine <=> 2-Polyprenyl-3-methyl-6-methoxy-1,4-benzoquinone + S-Adenosyl-L-homocysteine (R08774). Catalysed by demethylmenaquinone methyltransferase / 2-methoxy-6-polyprenyl-1,4-benzoquinol methylase: H9401_1443.
* Links Ubiquinol and Ubiquinone. 2 Ubiquinol + Oxygen + 4 H+ <=> 2 Ubiquinone + 2 H2O + 4 H+ (R11325, EC 7.1.1.7). Catalysed by cytochrome bd ubiquinol oxidase subunit I: H9401_1840, H9401_4822, H9401_5206; cytochrome bd ubiquinol oxidase subunit II: H9401_1841, H9401_3996, H9401_4823, H9401_5207.
* L-Homocysteine <=> Hydrogen sulfide. L-Homocysteine + H2O <=> Hydrogen sulfide + Ammonia + 2-Oxobutanoate (R01283, EC 4.4.1.2). Catalysed by cystathionine gamma-lyase / homocysteine desulfhydrase: H9401_4389.
* meso-2,6-Diaminoheptanedioate <=> UDP-N-acetylmuramoyl-L-alanyl-gamma-D-glutamyl-meso-2,6-diaminopimelate. ATP + UDP-N-acetylmuramoyl-L-alanyl-D-glutamate + meso-2,6-Diaminoheptanedioate <=> ADP + Orthophosphate + UDP-N-acetylmuramoyl-L-alanyl-gamma-D-glutamyl-meso-2,6-diaminopimelate (R02788, EC 6.3.2.13). Catalysed by UDP-N-acetylmuramoyl-L-alanyl-D-glutamate--2,6-diaminopimelate ligase: H9401_2467, H9401_3864.
* UDP-N-acetylmuramoyl-L-alanyl-gamma-D-glutamyl-meso-2,6-diaminopimelate <=> UDP-N-acetylmuramoyl-L-alanyl-D-glutamyl-6-carboxy-L-lysyl-D-alanyl-D-alanine. ATP + UDP-N-acetylmuramoyl-L-alanyl-gamma-D-glutamyl-meso-2,6-diaminopimelate + D-Alanyl-D-alanine <=> ADP + Orthophosphate + UDP-N-acetylmuramoyl-L-alanyl-D-glutamyl-6-carboxy-L-lysyl-D-alanyl-D-alanine (R04617, EC 6.3.2.10). Catalysed by UDP-N-acetylmuramoyl-tripeptide--D-alanyl-D-alanine ligase: H9401_0233, H9401_2071.
* UDP-N-acetylmuramoyl-L-alanyl-D-glutamyl-6-carboxy-L-lysyl-D-alanyl-D-alanine <=> Undecaprenyl-diphospho-N-acetylmuramoyl-L-alanyl-D-glutamyl-meso-2,6-diaminopimeloyl-D-alanyl-D-alanine. UDP-N-acetylmuramoyl-L-alanyl-D-glutamyl-6-carboxy-L-lysyl-D-alanyl-D-alanine + di-trans,poly-cis-Undecaprenyl phosphate <=> UMP + Undecaprenyl-diphospho-N-acetylmuramoyl-L-alanyl-D-glutamyl-meso-2,6-diaminopimeloyl-D-alanyl-D-alanine (R05630, EC 2.7.8.13). Catalysed by phospho-N-acetylmuramoyl-pentapeptide-transferase: H9401_3863.
* Undecaprenyl-diphospho-N-acetylmuramoyl-L-alanyl-D-glutamyl-meso-2,6-diaminopimeloyl-D-alanyl-D-alanine <=> Undecaprenyl-diphospho-N-acetylmuramoyl-(N-acetylglucosamine)-L-alanyl-D-glutamyl-meso-2,6-diaminopimeloyl-D-alanyl-D-alanine. Undecaprenyl-diphospho-N-acetylmuramoyl-L-alanyl-D-glutamyl-meso-2,6-diaminopimeloyl-D-alanyl-D-alanine + UDP-N-acetyl-alpha-D-glucosamine <=> Undecaprenyl-diphospho-N-acetylmuramoyl-(N-acetylglucosamine)-L-alanyl-D-glutamyl-meso-2,6-diaminopimeloyl-D-alanyl-D-alanine + UDP (R05032, EC 2.4.1.227). Catalysed by UDP-N-acetylglucosamine--N-acetylmuramyl-(pentapeptide) pyrophosphoryl-undecaprenol N-acetylglucosamine transferase: H9401_3860, H9401_4270.
* Sucrose <=> D-Glucose + D-Fructose. Sucrose + H2O <=> D-Fructose + D-Glucose (R00801, EC 3.2.1.10, 3.2.1.20, 3.2.1.26). Catalysed by oligo-1,6-glucosidase: H9401_4033; alpha-glucosidase: H9401_0349; beta-fructofuranosidase: H9401_0719.
* alpha,alpha'-Trehalose 6-phosphate <=> D-Glucose. H2O + alpha,alpha'-Trehalose 6-phosphate <=> D-Glucose + D-Glucose 6-phosphate (R00837, EC 3.2.1.93). Catalysed by trehalose-6-phosphate hydrolase: H9401_0602.
* D-Glucuronolactone <=> D-Glucarate. D-Glucuronolactone + NAD+ + 2 H2O <=> D-Glucarate + NADH + H+ (R02957, EC 1.2.1.3). Catalysed by aldehyde dehydrogenase (NAD+): H9401_1211, H9401_2700, H9401_3432.
* O-Succinyl-L-homoserine <=> 2-Oxobutanoate. O-Succinyl-L-homoserine + H2O <=> 2-Oxobutanoate + Succinate + Ammonia (R00999, EC 2.5.1.48). Catalysed by cystathionine gamma-synthase: H9401_4273.
* O-Succinyl-L-homoserine <=> L-Homocysteine. O-Succinyl-L-homoserine + Hydrogen sulfide <=> L-Homocysteine + Succinate (R01288, EC 2.5.1.48). Catalysed by cystathionine gamma-synthase: H9401_4273.
* Indole-3-acetaldehyde <=> Indole-3-acetate. Indole-3-acetaldehyde + NAD+ + H2O <=> Indole-3-acetate + NADH + H+ (R02678, EC 1.2.1.3). Catalysed by aldehyde dehydrogenase (NAD+): H9401_1211, H9401_2700, H9401_3432.
* L-Tryptophan <=> Indolepyruvate. L-Tryptophan + H2O + Oxygen <=> Indolepyruvate + Ammonia + Hydrogen peroxide (R00677, EC 1.4.3.2). Catalysed by L-amino-acid oxidase: H9401_1822, H9401_1917.
* (Indol-3-yl)acetamide <=> Indole-3-acetate. (Indol-3-yl)acetamide + H2O <=> Indole-3-acetate + Ammonia (R03096, EC 3.5.1.4). Catalysed by amidase: H9401_1819, H9401_1966, H9401_2471.
* L-Formylkynurenine <=> Formylanthranilate. L-Formylkynurenine + H2O <=> Formylanthranilate + L-Alanine (R03936, EC 3.7.1.3). Catalysed by kynureninase: H9401_2624.
* Formylanthranilate <=> Anthranilate. Formylanthranilate + H2O <=> Formate + Anthranilate (R00988, EC 3.5.1.9). Catalysed by arylformamidase: H9401_2623.
* Anthranilate <=> L-Kynurenine. L-Kynurenine + H2O <=> Anthranilate + L-Alanine (R00987, EC 3.7.1.3). Catalysed by kynureninase: H9401_2624.
* 3-Hydroxyanthranilate <=> Cinnavalininate. 2 3-Hydroxyanthranilate + 4 Oxygen <=> Cinnavalininate + 2 Superoxide + 2 Hydrogen peroxide + 2 H+ (R02670, EC 1.11.1.6). Catalysed by catalase: H9401_0806, H9401_1093, H9401_2890, H9401_3018.
* Nicotinate D-ribonucleotide <=> Nicotinate. Nicotinate D-ribonucleotide + Diphosphate + ADP + Orthophosphate <=> Nicotinate + 5-Phospho-alpha-D-ribose 1-diphosphate + ATP + H2O + H+ (R01724, EC 6.3.4.21). Catalysed by nicotinate phosphoribosyltransferase: H9401_0568, H9401_4714.
* Nicotinate D-ribonucleotide <=> Nicotinate D-ribonucleoside. Nicotinate D-ribonucleotide + H2O <=> Nicotinate D-ribonucleoside + Orthophosphate (R03346, EC 3.1.3.5). Catalysed by 5'-nucleotidase: H9401_4122; 5'-nucleotidase / UDP-sugar diphosphatase: H9401_3017.
* Nicotinate D-ribonucleoside <=> Nicotinate. Nicotinate D-ribonucleoside + Orthophosphate <=> Nicotinate + alpha-D-Ribose 1-phosphate + H+ (R02295, EC 2.4.2.1). Catalysed by purine-nucleoside phosphorylase: H9401_4107; purine-nucleoside phosphorylase: H9401_1392.
* NAD+ <=> NADP+. ATP + NAD+ <=> ADP + NADP+ (R00104, EC 2.7.1.23). Catalysed by NAD+ kinase: H9401_1140, H9401_4669.
* NAD+ <=> Nicotinamide. NAD+ + Histone N6-acetyl-L-lysine + H2O <=> Nicotinamide + Histone-L-lysine + O-Acetyl-ADP-ribose + H+ (R10633, EC 2.3.1.286). Catalysed by NAD-dependent protein deacetylase/lipoamidase: H9401_2948.
* NAD+ <=> Nicotinamide. NAD+ + Protein N6-acetyl-L-lysine + H2O <=> Nicotinamide + Protein lysine + O-Acetyl-ADP-ribose + H+ (R10634, EC 2.3.1.286). Catalysed by NAD-dependent protein deacetylase/lipoamidase: H9401_2948.
* dGDP <=> dGTP. dGTP + Pyruvate <=> dGDP + Phosphoenolpyruvate (R01858, EC 2.7.1.40). Catalysed by pyruvate kinase: H9401_3220, H9401_4621.
* dGDP <=> dGMP. ATP + dGMP <=> ADP + dGDP (R02090, EC 2.7.4.8). Catalysed by guanylate kinase: H9401_3820.
* dCDP <=> dCMP. ATP + dCMP <=> ADP + dCDP (R01665, EC 2.7.4.25). Catalysed by CMP/dCMP kinase: H9401_1427.
* 4-Methyl-2-oxopentanoate <=> L-Leucine. L-Leucine + H2O + NAD+ <=> 4-Methyl-2-oxopentanoate + Ammonia + NADH + H+ (R01088, EC 1.4.1.9). Catalysed by leucine dehydrogenase: H9401_4183.
* Links Enzyme N6-(lipoyl)lysine + 4-Methyl-2-oxopentanoate and [Dihydrolipoyllysine-residue (2-methylpropanoyl)transferase] S-(3-methylbutanoyl)dihydrolipoyllysine. 4-Methyl-2-oxopentanoate + Enzyme N6-(lipoyl)lysine <=> [Dihydrolipoyllysine-residue (2-methylpropanoyl)transferase] S-(3-methylbutanoyl)dihydrolipoyllysine + CO2 (R01702, EC 1.2.4.4). Catalysed by 2-oxoisovalerate dehydrogenase E1 component subunit alpha: H9401_4180; 2-oxoisovalerate dehydrogenase E1 component subunit beta: H9401_4179.
* L-Alanine <=> Pyruvate. L-Alanine + NAD+ + H2O <=> Pyruvate + Ammonia + NADH + H+ (R00396, EC 1.4.1.1). Catalysed by alanine dehydrogenase: H9401_0564, H9401_4649.
* L-Alanine <=> D-Alanine (R00401, EC 5.1.1.1). Catalysed by alanine racemase: H9401_0239, H9401_1973.
* 2,3-Dihydroxytoluene <=> 2-Hydroxy-6-keto-2,4-heptadienoate. 2,3-Dihydroxytoluene + Oxygen <=> 2-Hydroxy-6-keto-2,4-heptadienoate (R04089, EC 1.13.11.2). Catalysed by catechol 2,3-dioxygenase: H9401_3410, H9401_4376, H9401_4377.
* Formate <=> CO2. Formate + NAD+ <=> H+ + CO2 + NADH (R00519, EC 1.17.1.9). Catalysed by formate dehydrogenase major subunit: H9401_0560, H9401_3452.
* N(omega)-Hydroxyarginine <=> Nitric oxide. 2 N(omega)-Hydroxyarginine + Reduced flavodoxin + 2 Oxygen <=> 2 L-Citrulline + 2 Nitric oxide + Oxidized flavodoxin + 2 H2O (R11713, EC 1.14.14.47). Catalysed by nitric-oxide synthase, bacterial: H9401_5438.
* 4-Guanidinobutanamide <=> 4-Guanidinobutanoate. 4-Guanidinobutanamide + H2O <=> 4-Guanidinobutanoate + Ammonia (R03180, EC 3.5.1.4). Catalysed by amidase: H9401_1819, H9401_1966, H9401_2471.
* L-Arginine <=> D-Arginine (R00567, EC 5.1.1.10). Catalysed by amino-acid racemase: H9401_2108, H9401_4783.
* D-Arginine <=> 5-Guanidino-2-oxopentanoate. D-Arginine + 2-Oxo acid <=> 5-Guanidino-2-oxopentanoate + D-Amino acid (R02924, EC 2.6.1.21). Catalysed by D-alanine transaminase: H9401_2141, H9401_5215.
* L-Arginine <=> N(omega)-Hydroxyarginine. 2 L-Arginine + 2 Reduced flavodoxin + 2 Oxygen <=> 2 N(omega)-Hydroxyarginine + 2 Oxidized flavodoxin + 2 H2O (R11712, EC 1.14.14.47). Catalysed by nitric-oxide synthase, bacterial: H9401_5438.
* L-Citrulline <=> L-Arginine. 2 L-Arginine + 3 Reduced flavodoxin + 4 Oxygen <=> 2 L-Citrulline + 2 Nitric oxide + 3 Oxidized flavodoxin + 4 H2O (R11711, EC 1.14.14.47). Catalysed by nitric-oxide synthase, bacterial: H9401_5438.
* Indole <=> L-Tryptophan. L-Serine + Indole <=> L-Tryptophan + H2O (R00674, EC 4.2.1.20). Catalysed by tryptophan synthase alpha chain: H9401_1179; tryptophan synthase beta chain: H9401_1178.
* Pyridoxamine phosphate <=> Pyridoxamine. ATP + Pyridoxamine <=> ADP + Pyridoxamine phosphate (R02493, EC 2.7.1.35). Catalysed by pyridoxine kinase: H9401_5406.
* D-Glucono-1,5-lactone <=> beta-D-Glucose. beta-D-Glucose + NAD+ <=> D-Glucono-1,5-lactone + NADH + H+ (R01520, EC 1.1.1.47). Catalysed by glucose 1-dehydrogenase: H9401_4743.
* D-Glucono-1,5-lactone <=> beta-D-Glucose. beta-D-Glucose + NADP+ <=> D-Glucono-1,5-lactone + NADPH + H+ (R01521, EC 1.1.1.47). Catalysed by glucose 1-dehydrogenase: H9401_4743.
* D-Gluconic acid <=> 6-Phospho-D-gluconate. ATP + D-Gluconic acid <=> ADP + 6-Phospho-D-gluconate (R01737, EC 2.7.1.12). Catalysed by gluconokinase: H9401_0155, H9401_3261.
* O-Phospho-L-serine <=> L-Cysteine. O-Phospho-L-serine + Hydrogen sulfide <=> L-Cysteine + Orthophosphate (R07274, EC 2.5.1.47). Catalysed by cysteine synthase: H9401_0063, H9401_1731.
* Thiamine <=> 5-(2-Hydroxyethyl)-4-methylthiazole + 4-Amino-5-hydroxymethyl-2-methylpyrimidine. Thiamine + H2O <=> 4-Amino-5-hydroxymethyl-2-methylpyrimidine + 5-(2-Hydroxyethyl)-4-methylthiazole + H+ (R02133, EC 3.5.99.2). Catalysed by thiaminase (transcriptional activator TenA): H9401_0694, H9401_2488.
* N-Formyl-4-amino-5-aminomethyl-2-methylpyrimidine <=> 4-Amino-5-aminomethyl-2-methylpyrimidine. N-Formyl-4-amino-5-aminomethyl-2-methylpyrimidine + H2O <=> 4-Amino-5-aminomethyl-2-methylpyrimidine + Formate (R11313, EC 3.5.1.-). Catalysed by formylaminopyrimidine deformylase: H9401_0466.
* 4-Amino-5-aminomethyl-2-methylpyrimidine <=> 4-Amino-5-hydroxymethyl-2-methylpyrimidine. 4-Amino-5-aminomethyl-2-methylpyrimidine + H2O <=> 4-Amino-5-hydroxymethyl-2-methylpyrimidine + Ammonia (R09993, EC 3.5.99.2). Catalysed by thiaminase (transcriptional activator TenA): H9401_0694, H9401_2488.
* Thymine <=> Thymidine. Thymidine + Orthophosphate <=> Thymine + 2-Deoxy-D-ribose 1-phosphate (R01570, EC 2.4.2.2). Catalysed by pyrimidine-nucleoside phosphorylase: H9401_1791, H9401_4106.
* Thymidine <=> dTMP. ATP + Thymidine <=> ADP + dTMP (R01567, EC 2.7.1.21). Catalysed by thymidine kinase: H9401_5316.
* dTTP <=> dTMP. dTTP + H2O <=> dTMP + Diphosphate (R11323, EC 3.6.1.-). Catalysed by nucleoside triphosphate pyrophosphatase: H9401_4474.
* Thymidine <=> dTMP. dTMP + H2O <=> Thymidine + Orthophosphate (R01569, EC 3.1.3.5). Catalysed by 5'-nucleotidase: H9401_4122; 5'-nucleotidase / UDP-sugar diphosphatase: H9401_3017.
* 7,8-Diaminononanoate <=> 8-Amino-7-(carboxyamino)nonanoate. 7,8-Diaminononanoate + CO2 <=> 8-Amino-7-(carboxyamino)nonanoate (R12933, EC 6.3.3.3). Catalysed by dethiobiotin synthetase: H9401_4140.
* 3-Hydroxypimeloyl-CoA <=> 3-Oxopimeloyl-CoA. 3-Hydroxypimeloyl-CoA + NAD+ <=> 3-Oxopimeloyl-CoA + NADH + H+ (R05305, EC 1.1.1.35). Catalysed by 3-hydroxyacyl-CoA dehydrogenase: H9401_5008.
* 3-Oxopimeloyl-CoA <=> Glutaryl-CoA. 3-Oxopimeloyl-CoA + CoA <=> Glutaryl-CoA + Acetyl-CoA (R05586, EC 2.3.1.16). Catalysed by acetyl-CoA acyltransferase: H9401_5007.
* Biotin <=> Biotinyl-5'-AMP. ATP + Biotin <=> Diphosphate + Biotinyl-5'-AMP (R01074, EC 6.3.4.15). Catalysed by BirA family transcriptional regulator, biotin operon repressor / biotin---[acetyl-CoA-carboxylase] ligase: H9401_1467.
* Biotinyl-5'-AMP <=> Holo-[carboxylase]. Biotinyl-5'-AMP + Apo-[carboxylase] <=> AMP + Holo-[carboxylase] (R05145, EC 6.3.4.15). Catalysed by BirA family transcriptional regulator, biotin operon repressor / biotin---[acetyl-CoA-carboxylase] ligase: H9401_1467.
* HCO3- <=> CO2. HCO3- + H+ <=> CO2 + H2O (R10092, EC 4.2.1.1). Catalysed by carbonic anhydrase: H9401_3035, H9401_4821; carbonic anhydrase: H9401_4788.
* Starch <=> Dextrin. Starch <=> Dextrin + Maltose (R02112, EC 3.2.1.1, 3.2.1.133). Catalysed by alpha-amylase: H9401_3377; cyclomaltodextrinase / maltogenic alpha-amylase / neopullulanase: H9401_4032.
* Cyclomaltodextrin <=> Maltodextrin. Cyclomaltodextrin + H2O <=> Maltodextrin (R03122, EC 3.2.1.54). Catalysed by cyclomaltodextrinase / maltogenic alpha-amylase / neopullulanase: H9401_4032.
* Maltodextrin <=> Maltose. Maltodextrin + H2O <=> Maltose (R11262, EC 3.2.1.1, 3.2.1.133). Catalysed by alpha-amylase: H9401_3377; cyclomaltodextrinase / maltogenic alpha-amylase / neopullulanase: H9401_4032.
* Maltose <=> D-Glucose. Maltose + H2O <=> 2 D-Glucose (R00028, EC 3.2.1.20). Catalysed by alpha-glucosidase: H9401_0349.
* S-Adenosyl-L-homocysteine <=> S-Inosyl-L-homocysteine. S-Adenosyl-L-homocysteine + H2O <=> S-Inosyl-L-homocysteine + Ammonia (R00193, EC 3.5.4.28). Catalysed by 5-methylthioadenosine/S-adenosylhomocysteine deaminase: H9401_1763.
* Tetrahydrobiopterin <=> 4a-Hydroxytetrahydrobiopterin. L-Phenylalanine + Tetrahydrobiopterin + Oxygen <=> L-Tyrosine + 4a-Hydroxytetrahydrobiopterin (R07211, EC 1.14.16.1). Catalysed by phenylalanine-4-hydroxylase: H9401_4374.
* 4a-Hydroxytetrahydrobiopterin <=> Dihydrobiopterin. 4a-Hydroxytetrahydrobiopterin <=> Dihydrobiopterin + H2O (R04734, EC 4.2.1.96). Catalysed by 4a-hydroxytetrahydrobiopterin dehydratase: H9401_4375.
* Tetrahydrobiopterin <=> 7,8-Dihydrobiopterin. Tetrahydrobiopterin + NADP+ <=> 7,8-Dihydrobiopterin + NADPH + H+ (R11765, EC 1.5.1.3). Catalysed by dihydrofolate reductase: H9401_2124.
* (2S)-3-Sulfolactaldehyde <=> (S)-3-Sulfolactate. (2S)-3-Sulfolactaldehyde + NAD+ + H2O <=> (S)-3-Sulfolactate + NADH + H+ (R11677, EC 1.2.1.97). Catalysed by 3-sulfolactaldehyde dehydrogenase: H9401_2176.
* N-Acylsphingosine <=> Sphingomyelin. Sphingomyelin + H2O <=> N-Acylsphingosine + Choline phosphate (R02541, EC 3.1.4.12). Catalysed by sphingomyelin phosphodiesterase: H9401_0649.
* Reduced FMN <=> FMN. Reduced FMN + NADP+ <=> FMN + NADPH + H+ (R05706, EC 1.5.1.38). Catalysed by FMN reductase (NADPH): H9401_1552.
* S-(Hydroxymethyl)glutathione <=> S-Formylglutathione. S-(Hydroxymethyl)glutathione + NAD+ <=> S-Formylglutathione + NADH + H+ (R06983, EC 1.1.1.284). Catalysed by S-(hydroxymethyl)glutathione dehydrogenase / alcohol dehydrogenase: H9401_2986.
* Molybdoenzyme molybdenum cofactor <=> Guanylyl molybdenum cofactor. Molybdoenzyme molybdenum cofactor + GTP <=> Guanylyl molybdenum cofactor + Diphosphate (R11581, EC 2.7.7.77). Catalysed by molybdenum cofactor guanylyltransferase: H9401_4791.
* 5-Oxoproline <=> L-Glutamate. ATP + 5-Oxoproline + 2 H2O <=> ADP + Orthophosphate + L-Glutamate (R00251, EC 3.5.2.9). Catalysed by 5-oxoprolinase (ATP-hydrolysing) subunit A: H9401_2953.
* Propanoate <=> Propanoyl-CoA. ATP + Propanoate + CoA <=> AMP + Diphosphate + Propanoyl-CoA (R00925, EC 6.2.1.1). Catalysed by acetyl-CoA synthetase: H9401_2429, H9401_4672, H9401_4691.
* Propanoate <=> Propanoyl phosphate. ATP + Propanoate <=> ADP + Propanoyl phosphate (R01353, EC 2.7.2.1). Catalysed by acetate kinase: H9401_4664.
* D-Tagatose 6-phosphate <=> D-Tagatose 1,6-bisphosphate. D-Tagatose 6-phosphate + ATP <=> D-Tagatose 1,6-bisphosphate + ADP (R03236, EC 2.7.1.11). Catalysed by 6-phosphofructokinase 1: H9401_4622.
* D-Tagatose 6-phosphate <=> D-Tagatose 1,6-bisphosphate. CTP + D-Tagatose 6-phosphate <=> CDP + D-Tagatose 1,6-bisphosphate (R03237, EC 2.7.1.11). Catalysed by 6-phosphofructokinase 1: H9401_4622.
* D-Tagatose 6-phosphate <=> D-Tagatose 1,6-bisphosphate. UTP + D-Tagatose 6-phosphate <=> UDP + D-Tagatose 1,6-bisphosphate (R03238, EC 2.7.1.11). Catalysed by 6-phosphofructokinase 1: H9401_4622.
* D-Tagatose 6-phosphate <=> D-Tagatose 1,6-bisphosphate. ITP + D-Tagatose 6-phosphate <=> IDP + D-Tagatose 1,6-bisphosphate (R03239, EC 2.7.1.11). Catalysed by 6-phosphofructokinase 1: H9401_4622.
* myo-Inositol 4-phosphate <=> myo-Inositol. myo-Inositol 4-phosphate + H2O <=> myo-Inositol + Orthophosphate (R01186, EC 3.1.3.25). Catalysed by myo-inositol-1(or 4)-monophosphatase: H9401_3975.
* 4-Aminobutyraldehyde <=> 4-Aminobutanoate. 4-Aminobutyraldehyde + NADP+ + H2O <=> 4-Aminobutanoate + NADPH + H+ (R01986, EC 1.2.1.3). Catalysed by aldehyde dehydrogenase (NAD+): H9401_1211, H9401_2700, H9401_3432.
* 4-Aminobutyraldehyde <=> 4-Aminobutanoate. 4-Aminobutyraldehyde + NAD+ + H2O <=> 4-Aminobutanoate + NADH + H+ (R02549, EC 1.2.1.3). Catalysed by aldehyde dehydrogenase (NAD+): H9401_1211, H9401_2700, H9401_3432.
* Putrescine <=> N-Acetylputrescine. Acetyl-CoA + Putrescine <=> CoA + N-Acetylputrescine (R01154, EC 2.3.1.57). Catalysed by diamine N-acetyltransferase: H9401_1921, H9401_2548, H9401_3138, H9401_5077.

Name of this pathway: Metabolic pathways - Bacillus anthracis H9401
KEGG pathway bax01100
